28026.0 (lanl/friendlyNets): Cysteine and methionine metabolism
Organism: Bifidobacterium pseudocatenulatum
12 reactions and 11 genes.
The model file names no subsystems; reactions are grouped by the subsystem or pathway that their identifiers have in BiGG, VMH, KEGG or MetaCyc, so a group may be only a fragment of its pathway.

- 5-Methylthioadenosine + H2O <-> Adenine + 5-Methylthio-D-ribose in the cytosol. Methylthioadenosine methylthioribohydrolase (EC 3.2.2.16, 3.2.2.9), encoded by QTL81846.1 and QTL81846.1.
- H2O + S-Adenosyl-homocysteine <-> Adenine + S-Ribosylhomocysteine in the cytosol. S-Adenosyl-L-homocysteine homocysteinylribohydrolase (EC 3.2.2.9), encoded by QTL81846.1.
- H2S2O3 + O-Acetyl-L-homoserine + trdrd -> Sulfite + Acetate + H+ + Homocysteine + trdox in the cytosol. O-acetyl-L-homoserine acetate-lyase (L-homocysteine forming), encoded by QTL82170.1 or QTL81992.1.
- Homocysteine + 5-Methyltetrahydropteroyltri-L-glutamate <-> L-Methionine + Tetrahydropteroyltri-L-glutamate in the cytosol. 5-Methyltetrahydropteroyltri-L-glutamate:L-homocysteine S-methyltransferase (EC 2.1.1.14), encoded by QTL82384.1.
- H2O + ATP + L-Methionine -> Phosphate + PPi + S-Adenosyl-L-methionine + H+ in the cytosol. ATP:L-methionine S-adenosyltransferase (EC 2.5.1.6), encoded by QTL82107.1.
- H2O + L-Cysteine -> NH3 + Pyruvate + H+ + H2S in the cytosol. L-Cysteine hydrogen-sulfide-lyase (deaminating; pyruvate-forming) (EC 4.1.99.1, 4.4.1.1, 4.4.1.28), encoded by QTL82253.1 or QTL82051.1.
- H2S + O-Succinyl-L-homoserine -> Succinate + Homocysteine in the cytosol. O4-succinyl-L-homoserine:hydrogen sulfide S-(3-amino-3-carboxypropyl)transferase (EC 2.5.1.-, 2.5.1.48), encoded by QTL82170.1 or QTL81992.1.
- L-Cysteine + O-Succinyl-L-homoserine <-> Succinate + H+ + (2R)-2-azaniumyl-4-{[(2R)-2-azaniumyl-2-carboxylatoethyl]sulfanyl}butanoate in the cytosol. O-Succinyl-L-homoserine succinate-lyase (adding cysteine) (EC 2.5.1.48, 4.2.99.9), encoded by QTL82170.1 or QTL81992.1.
- H2S + O-Acetyl-L-homoserine -> Acetate + Homocysteine in the cytosol. O-acetyl-L-homoserine:hydrogen sulfide S-(3-amino-3-carboxypropyl)transferase (EC 2.5.1.49, 4.2.99.10), encoded by QTL82170.1 or QTL81992.1.
- 2-Oxoglutarate + L-Cysteine <-> Mercaptopyruvate + L-Glutamate in the cytosol. L-Cysteine:2-oxoglutarate aminotransferase (EC 2.6.1.1, 2.6.1.3), encoded by QTL81769.1 or QTL82067.1 or QTL81821.1.
- Succinyl-CoA + L-Homoserine -> CoA + O-Succinyl-L-homoserine in the cytosol. Succinyl-CoA:L-homoserine O-succinyltransferase (EC 2.3.1.46), encoded by QTL81422.1.
- H2O + S-Adenosyl-homocysteine -> Homocysteine + Adenosine in the cytosol. S-Adenosyl-L-homocysteine hydrolase (EC 3.3.1.1), no gene assigned.